One subsystem of workspaceTestingODEs30thAug (franciscozorrilla/Chalmers-iGEM2018), a genome-scale metabolic model of an organism or community that the file does not name: 4 reactions.
The model file names no subsystems; reactions are grouped by the subsystem or pathway that their identifiers have in BiGG, VMH, KEGG or MetaCyc, so a group may be only a fragment of its pathway.

1. ribose 5 phosphate isomerase
   D-Ribulose 5-phosphate <=> alpha-D-Ribose 5-phosphate  (c_msi)

2. D-arabino-hex-3-ulose-6-phosphate formaldehyde-lyase, EC 4.1.2.43
   D-Ribulose 5-phosphate + Formaldehyde <=> D-arabino-Hex-3-ulose 6-phosphate  (c_msi)

3. D-arabino-hex-3-ulose-6-phosphate isomerase, EC 5.3.1.27
   D-arabino-Hex-3-ulose 6-phosphate <=> D-Fructose 6-phosphate  (c_msi)

4. D-Ribose 1,5-phosphomutase, EC 5.4.2.2
   alpha-D-Ribose 1-phosphate <=> D-Ribose 5-phosphate  (c_msi)

Subsystem: Pentose phosphate pathway